Zeatin biosynthesis in Bacillus cereus ATCC 4342
Subsystem of AGORA2 Bacillus cereus ATCC 4342, a genome-scale metabolic model of Bacillus cereus ATCC 4342, version 2.01. It holds 4 reactions and 4 genes.

reaction | equation | compartment | EC | gene rule | PMID
2IPDPIPT: 2-Isopentenyl-diphosphate:ATP delta2-isopentenyltransferase | ATP + Dimethylallyl diphosphate + H+ <-> Isopentenyladenosine-5-triphosphate + Diphosphate | cytosol | - | BF35_RS13315 or WP_033685876.1 | -
IPDPIPT: 2-Isopentenyl-diphosphate:ADP delta2-isopentenyltransferase | ADP + Dimethylallyl diphosphate + H+ <-> Isopnetenyladenosine-5-diphosphate + Diphosphate | cytosol | - | WP_033685876.1 or BF35_RS13315 | -
IPDPT: 2-Isopentenyl-diphosphate:AMP delta2-isopentenyltransferase | AMP + Dimethylallyl diphosphate + H+ <-> Isopentenyl-AMP + Diphosphate | cytosol | - | WP_033685935.1 | -
THZT: Thiazole tautomerase (TenI) | 2-[(2R,5Z)-2-Carboxy-4-methylthiazol-5(2H)-ylidene]ethyl phosphate <-> 4-Methyl-5-[2-(phosphonooxy)ethyl]-1,3-thiazole-2-carboxylate | cytosol | - | 526977.3.268_3.peg | -